Pathway: Biosynthesis of nucleotide sugars - Pseudoblastomonas marina
KEGG pathway bmaa01250
Organism: Pseudoblastomonas marina (Prokaryotes > Bacteria > Alphaproteobacteria > Pseudoblastomonas)
Derived from the reference map by orthology, which does not show that the pathway is active here.
Class: Pathway map

UDP-MurNAc biosynthesis, Fru-6P => UDP-MurNAc (module M00995, complete in this genome)
1) D-Fructose 6-phosphate => D-Glucosamine 6-phosphate. L-Glutamine + D-Fructose 6-phosphate <=> L-Glutamate + D-Glucosamine 6-phosphate (R00768, EC 2.6.1.16). Catalysed by glutamine---fructose-6-phosphate transaminase (isomerizing): glmS (T8S45_02270).
2) D-Glucosamine 6-phosphate => alpha-D-Glucosamine 1-phosphate. alpha-D-Glucosamine 1-phosphate <=> D-Glucosamine 6-phosphate (R02060, EC 5.4.2.10). Catalysed by phosphoglucosamine mutase: glmM (T8S45_09715).
3) alpha-D-Glucosamine 1-phosphate => N-Acetyl-alpha-D-glucosamine 1-phosphate. Acetyl-CoA + alpha-D-Glucosamine 1-phosphate <=> CoA + N-Acetyl-alpha-D-glucosamine 1-phosphate (R05332, EC 2.3.1.157). Catalysed by bifunctional UDP-N-acetylglucosamine pyrophosphorylase / glucosamine-1-phosphate N-acetyltransferase: glmU (T8S45_02250).
4) N-Acetyl-alpha-D-glucosamine 1-phosphate => UDP-N-acetyl-alpha-D-glucosamine. UTP + N-Acetyl-alpha-D-glucosamine 1-phosphate <=> Diphosphate + UDP-N-acetyl-alpha-D-glucosamine (R00416, EC 2.7.7.23). Catalysed by bifunctional UDP-N-acetylglucosamine pyrophosphorylase / glucosamine-1-phosphate N-acetyltransferase: glmU.
5) UDP-N-acetyl-alpha-D-glucosamine => UDP-N-acetyl-3-(1-carboxyvinyl)-D-glucosamine. Phosphoenolpyruvate + UDP-N-acetyl-alpha-D-glucosamine <=> UDP-N-acetyl-3-(1-carboxyvinyl)-D-glucosamine + Orthophosphate (R00660, EC 2.5.1.7). Catalysed by UDP-N-acetylglucosamine 1-carboxyvinyltransferase: murA (T8S45_12745).
6) UDP-N-acetyl-3-(1-carboxyvinyl)-D-glucosamine => UDP-N-acetylmuramate. UDP-N-acetylmuramate + NAD+ <=> UDP-N-acetyl-3-(1-carboxyvinyl)-D-glucosamine + NADH + H+ (R03191, EC 1.3.1.98). Catalysed by UDP-N-acetylmuramate dehydrogenase: murB (T8S45_07950). Alternatively: UDP-N-acetylmuramate + NADP+ <=> UDP-N-acetyl-3-(1-carboxyvinyl)-D-glucosamine + NADPH + H+ (R03192, EC 1.3.1.98). Catalysed by UDP-N-acetylmuramate dehydrogenase: murB.

dTDP-L-Rha biosynthesis, Glc-1P => dTDP-L-Rha (module M00793, complete in this genome)
1) D-Glucose 1-phosphate => dTDP-glucose. dTTP + D-Glucose 1-phosphate <=> Diphosphate + dTDP-glucose (R02328, EC 2.7.7.24). Catalysed by glucose-1-phosphate thymidylyltransferase: rfbA (T8S45_11345).
2) dTDP-glucose => dTDP-4-oxo-6-deoxy-D-glucose. dTDP-glucose <=> dTDP-4-oxo-6-deoxy-D-glucose + H2O (R06513, EC 4.2.1.46). Catalysed by dTDP-glucose 4,6-dehydratase: rfbB (T8S45_11355).
3) dTDP-4-oxo-6-deoxy-D-glucose <=> dTDP-4-dehydro-beta-L-rhamnose (R06514, EC 5.1.3.13). Catalysed by dTDP-4-dehydrorhamnose 3,5-epimerase: rfbC (T8S45_11350).
4) dTDP-4-dehydro-beta-L-rhamnose => dTDP-L-rhamnose. dTDP-L-rhamnose + NADP+ <=> dTDP-4-dehydro-beta-L-rhamnose + NADPH + H+ (R02777, EC 1.1.1.133). Catalysed by dTDP-4-dehydrorhamnose reductase: rfbD (T8S45_11360).

GDP-Man biosynthesis, Fru-6P => GDP-Man (module M01000, complete in this genome)
1) D-Fructose 6-phosphate <=> D-Mannose 6-phosphate. D-Mannose 6-phosphate <=> D-Fructose 6-phosphate (R00772, EC 5.3.1.8). Catalysed by mannose-6-phosphate isomerase: T8S45_01225; mannose-1-phosphate guanylyltransferase / mannose-6-phosphate isomerase: T8S45_01220.
2) D-Mannose 6-phosphate <=> D-Mannose 1-phosphate (R01818, EC 5.4.2.8). Catalysed by phosphomannomutase: T8S45_11090.
3) D-Mannose 1-phosphate => GDP-mannose. GTP + D-Mannose 1-phosphate <=> Diphosphate + GDP-mannose (R00885, EC 2.7.7.13). Catalysed by mannose-1-phosphate guanylyltransferase / mannose-6-phosphate isomerase: T8S45_01220.

UDP-GlcA/GalA biosynthesis, UDP-Glc => UDP-GlcA => UDP-GalA (module M00999, complete in this genome)
1) UDP-glucose => UDP-glucuronate. UDP-glucose + H2O + 2 NAD+ <=> UDP-glucuronate + 2 NADH + 2 H+ (R00286, EC 1.1.1.22). Catalysed by UDPglucose 6-dehydrogenase: T8S45_00740.
2) UDP-glucuronate <=> UDP-D-galacturonate (R01385, EC 5.1.3.6). Catalysed by UDP-glucuronate 4-epimerase: T8S45_13695.

UDP-ManNAcA biosynthesis, UDP-GlcNAc => UDP-ManNAcA (module M01014, complete in this genome)
1) UDP-N-acetyl-alpha-D-glucosamine <=> UDP-N-acetyl-D-mannosamine (R00420, EC 5.1.3.14). Catalysed by UDP-N-acetylglucosamine 2-epimerase (non-hydrolysing): wecB (T8S45_11560).
2) UDP-N-acetyl-D-mannosamine => UDP-N-acetyl-D-mannosaminouronate. UDP-N-acetyl-D-mannosamine + 2 NAD+ + H2O <=> UDP-N-acetyl-D-mannosaminouronate + 2 NADH + 2 H+ (R03317, EC 1.1.1.336). Catalysed by UDP-N-acetyl-D-mannosaminuronic acid dehydrogenase: wecC (T8S45_11555).

UDP-Glc biosynthesis, Glc => UDP-Glc (module M00549, partly present)
1) alpha-D-Glucose => alpha-D-Glucose 6-phosphate. ATP + alpha-D-Glucose <=> ADP + alpha-D-Glucose 6-phosphate (R01786, EC 2.7.1.2). Catalysed by glucokinase: T8S45_09230.
2) alpha-D-Glucose 6-phosphate => D-Glucose 1-phosphate. Reaction R00959. No gene is listed for this step.
3) D-Glucose 1-phosphate => UDP-glucose. UTP + D-Glucose 1-phosphate <=> Diphosphate + UDP-glucose (R00289, EC 2.7.7.9). Catalysed by UTP--glucose-1-phosphate uridylyltransferase: T8S45_12750.

UDP-GalNAcA biosynthesis, UDP-GlcNAc => UDP-GalNAcA (module M01036, partly present)
1) UDP-N-acetyl-alpha-D-glucosamine => UDP-N-acetyl-2-amino-2-deoxy-D-glucuronate. UDP-N-acetyl-alpha-D-glucosamine + 2 NAD+ + H2O <=> UDP-N-acetyl-2-amino-2-deoxy-D-glucuronate + 2 NADH + 2 H+ (R00421, EC 1.1.1.136). Catalysed by UDP-N-acetyl-D-glucosamine/UDP-N-acetyl-D-galactosamine dehydrogenase: T8S45_13700.
2) UDP-N-acetyl-2-amino-2-deoxy-D-glucuronate <=> UDP-N-acetyl-D-galactosaminuronic acid. Reaction R08706. No gene is listed for this step.
3) From the substrate of step 1: UDP-N-acetyl-alpha-D-glucosamine <=> UDP-N-acetyl-D-galactosamine. Reaction R00418. No gene is listed for this step.
4) UDP-N-acetyl-D-galactosamine => UDP-N-acetyl-D-galactosaminuronic acid. UDP-N-acetyl-D-galactosamine + 2 NAD+ + H2O <=> UDP-N-acetyl-D-galactosaminuronic acid + 2 NADH + 2 H+ (R06894, EC 1.1.1.-). Catalysed by UDP-N-acetyl-D-glucosamine/UDP-N-acetyl-D-galactosamine dehydrogenase: T8S45_13700.

UDP-MurNAc biosynthesis, anhMurNAc => UDP-MurNAc (module M00996, partly present)
1) 1,6-Anhydro-N-acetyl-beta-muramate => N-Acetylmuramic acid 6-phosphate. Reaction R12755. No gene is listed for this step.
2) N-Acetylmuramic acid 6-phosphate => N-Acetylmuramate. Reaction R11785. No gene is listed for this step.
3) N-Acetylmuramate => N-Acetylmuramic acid alpha-1-phosphate. N-Acetylmuramate + ATP <=> N-Acetylmuramic acid alpha-1-phosphate + ADP (R11024, EC 2.7.1.221). Catalysed by N-acetylmuramate 1-kinase: T8S45_04785.
4) N-Acetylmuramic acid alpha-1-phosphate => UDP-N-acetylmuramate. N-Acetylmuramic acid alpha-1-phosphate + UTP <=> UDP-N-acetylmuramate + Diphosphate (R11025, EC 2.7.7.99). Catalysed by N-acetyl-alpha-D-muramate 1-phosphate uridylyltransferase: T8S45_04780.

Further reactions
  UDP-N-acetyl-alpha-D-glucosamine => UDP-2-acetamido-2,6-dideoxy-beta-L-arabino-hexos-4-ulose. UDP-N-acetyl-alpha-D-glucosamine <=> UDP-2-acetamido-2,6-dideoxy-beta-L-arabino-hexos-4-ulose + H2O (R09697, EC 4.2.1.115). Catalysed by UDP-N-acetylglucosamine 4,6-dehydratase: pseB (T8S45_11370).
  Pseudaminic acid => CMP-pseudaminic acid. Pseudaminic acid + CTP <=> CMP-pseudaminic acid + Diphosphate (R09843, EC 2.7.7.81). Catalysed by pseudaminic acid cytidylyltransferase: pseF (T8S45_11380).
  Sedoheptulose 7-phosphate <=> D-glycero-beta-D-manno-Heptose 7-phosphate (R05645, EC 5.3.1.28). Catalysed by D-sedoheptulose 7-phosphate isomerase: T8S45_05930.
  Sedoheptulose 7-phosphate <=> D-glycero-alpha-D-manno-Heptose 7-phosphate (R09769, EC 5.3.1.28). Catalysed by D-sedoheptulose 7-phosphate isomerase: T8S45_05930.
  GDP-4-dehydro-6-deoxy-D-mannose => GDP-L-fucose. GDP-L-fucose + NADP+ <=> GDP-4-dehydro-6-deoxy-D-mannose + NADPH + H+ (R05692, EC 1.1.1.271). Catalysed by GDP-L-fucose synthase: T8S45_11510.
  UDP-glucose <=> UDP-alpha-D-galactose (R00291, EC 5.1.3.2). Catalysed by UDP-glucose 4-epimerase: galE (T8S45_08585), T8S45_11495.
  GDP-mannose <=> GDP-L-galactose (R00889, EC 5.1.3.18). Catalysed by GDP-D-mannose 3', 5'-epimerase: T8S45_11495.
  GDP-mannose <=> GDP-L-gulose (R07672, EC 5.1.3.18). Catalysed by GDP-D-mannose 3', 5'-epimerase: T8S45_11495.
  dTDP-6-deoxy-beta-L-talose <=> dTDP-L-rhamnose (R10279, EC 5.1.3.25). Catalysed by dTDP-L-rhamnose 4-epimerase: T8S45_11525.
  alpha-D-Glucose 6-phosphate <=> D-Fructose 6-phosphate (R13199, EC 5.3.1.9). Catalysed by glucose-6-phosphate isomerase: pgi (T8S45_04970).
  N-Acetyl-D-glucosamine => N-Acetyl-alpha-D-glucosamine 1-phosphate. N-Acetyl-D-glucosamine + ATP <=> N-Acetyl-alpha-D-glucosamine 1-phosphate + ADP (R08968, EC 2.7.1.162, 2.7.1.-). Catalysed by N-acetylmuramate 1-kinase: T8S45_04785.

Modules complete in this genome
  dTDP-L-Rha biosynthesis, Glc-1P => dTDP-L-Rha (M00793)
  UDP-GlcNAc biosynthesis, prokaryotes, Fru-6P => UDP-GlcNAc (M00909)
  UDP-MurNAc biosynthesis, Fru-6P => UDP-MurNAc (M00995)
  UDP-GlcA/GalA biosynthesis, UDP-Glc => UDP-GlcA => UDP-GalA (M00999)
  UDP-ManNAcA biosynthesis, UDP-GlcNAc => UDP-ManNAcA (M01014)
  GDP-Man biosynthesis, Fru-6P => GDP-Man (M01000)
